Galactose metabolism in Saccharomyces cerevisiae S288C
Subsystem of Model Exported from COBRA Toolbox (hongzhonglu/yeast_GEM_multi_omics_analysis), a genome-scale metabolic model of Saccharomyces cerevisiae S288C. It holds 6 reactions and 3 genes.

reaction | equation | compartment | EC | gene rule | PMID
r_1084: UTP-glucose-1-phosphate uridylyltransferase | D-glucose 1-phosphate + H+ + UTP <=> diphosphate + UDP-D-glucose | cytoplasm | - | YHL012W or UGP1 | -
r_1070: UDPglucose 4-epimerase | UDP-D-glucose <=> UDP-D-galactose | cytoplasm | - | GAL10 | -
r_4393: ATP:D-tagatose 6-phosphotransferase | ATP + D-tagatose => ADP + H+ + D-tagatofuranose 6-phosphate | cytoplasm | - | - | -
r_4394: D-tagatose 6-phosphate 4-epimerase | D-tagatofuranose 6-phosphate <=> D-fructose 6-phosphate | cytoplasm | - | - | -
r_4585: a-galactosidase (stachyose) | H2O + stachyose => D-galactose + raffinose | cytoplasm | - | - | -
r_4586: stachyose synthase | sucrose + stachyose => 2 raffinose | cytoplasm | - | - | -

Genes: GAL10, YHL012W, UGP1